# Metabolic pathways - Deinococcus rubellus (part 6 of 6)
KEGG pathway drb01100
Organism: Deinococcus rubellus (Prokaryotes > Bacteria > Deinococcota > Deinococcus)
Derived from the reference map by orthology, which does not show that the pathway is active here.

[Further reactions]
  Maltose <=> D-Glucose. Amylose + n D-Glucose <=> n Maltose (R05196, EC 2.4.1.25). Catalysed by 4-alpha-glucanotransferase: malQ.
  Naringenin <=> Naringenin 7-O-beta-D-glucoside. Naringenin 7-O-beta-D-glucoside + H2O <=> Naringenin + beta-D-Glucose (R13081, EC 3.2.1.21). Catalysed by beta-glucosidase: N0D28_13675.
  (S)-4-Hydroxymandelonitrile <=> Dhurrin. Dhurrin + H2O <=> (S)-4-Hydroxymandelonitrile + beta-D-Glucose (R10035, EC 3.2.1.21). Catalysed by beta-glucosidase: N0D28_13675.
  Reduced FMN <=> Prenylated FMNH2. Dimethylallyl phosphate + Reduced FMN <=> Prenylated FMNH2 + Orthophosphate (R11225, EC 2.5.1.129). Catalysed by flavin prenyltransferase: N0D28_14905.
  D-Galacturonate <=> D-Galactaro-1,5-lactone. D-Galacturonate + NAD+ <=> D-Galactaro-1,5-lactone + NADH + H+ (R10841, EC 1.1.1.203). Catalysed by uronate dehydrogenase: N0D28_13520.
  Molybdoenzyme molybdenum cofactor <=> Guanylyl molybdenum cofactor. Molybdoenzyme molybdenum cofactor + GTP <=> Guanylyl molybdenum cofactor + Diphosphate (R11581, EC 2.7.7.77). Catalysed by molybdenum cofactor guanylyltransferase: N0D28_05310.
  Molybdoenzyme molybdenum cofactor <=> Cytidylyl molybdenum cofactor. Molybdoenzyme molybdenum cofactor + CTP <=> Cytidylyl molybdenum cofactor + Diphosphate (R11582, EC 2.7.7.76). Catalysed by molybdenum cofactor cytidylyltransferase: N0D28_02770.
  Propanoate <=> Propanoyl-CoA. ATP + Propanoate + CoA <=> AMP + Diphosphate + Propanoyl-CoA (R00925, EC 6.2.1.1). Catalysed by acetyl-CoA synthetase: N0D28_07345, acs.
  Propanoate <=> Propanoyl phosphate. ATP + Propanoate <=> ADP + Propanoyl phosphate (R01353, EC 2.7.2.1). Catalysed by acetate kinase: N0D28_09980.
  D-Tagatose 6-phosphate <=> D-Tagatose 1,6-bisphosphate. D-Tagatose 6-phosphate + ATP <=> D-Tagatose 1,6-bisphosphate + ADP (R03236, EC 2.7.1.11). Catalysed by 6-phosphofructokinase 1: pfkA.
  D-Tagatose 6-phosphate <=> D-Tagatose 1,6-bisphosphate. CTP + D-Tagatose 6-phosphate <=> CDP + D-Tagatose 1,6-bisphosphate (R03237, EC 2.7.1.11). Catalysed by 6-phosphofructokinase 1: pfkA.
  D-Tagatose 6-phosphate <=> D-Tagatose 1,6-bisphosphate. UTP + D-Tagatose 6-phosphate <=> UDP + D-Tagatose 1,6-bisphosphate (R03238, EC 2.7.1.11). Catalysed by 6-phosphofructokinase 1: pfkA.
  D-Tagatose 6-phosphate <=> D-Tagatose 1,6-bisphosphate. ITP + D-Tagatose 6-phosphate <=> IDP + D-Tagatose 1,6-bisphosphate (R03239, EC 2.7.1.11). Catalysed by 6-phosphofructokinase 1: pfkA.
  myo-Inositol 4-phosphate <=> myo-Inositol. myo-Inositol 4-phosphate + H2O <=> myo-Inositol + Orthophosphate (R01186, EC 3.1.3.25). Catalysed by myo-inositol-1(or 4)-monophosphatase: N0D28_05400, N0D28_08545.
  Agmatine <=> N-Carbamoylputrescine. Agmatine + H2O <=> N-Carbamoylputrescine + Ammonia (R01416, EC 3.5.3.12). Catalysed by agmatine deiminase: N0D28_15445.
  N-Carbamoylputrescine <=> Putrescine. N-Carbamoylputrescine + H2O <=> Putrescine + CO2 + Ammonia (R01152, EC 3.5.1.53). Catalysed by N-carbamoylputrescine amidase: aguB (N0D28_15130).
  Carboxyspermidine <=> Spermidine. Carboxyspermidine <=> Spermidine + CO2 (R09081, EC 4.1.1.96). Catalysed by carboxynorspermidine decarboxylase: nspC.
  Agmatine <=> N1-[(S)-3-amino-3-carboxypropyl]agmatine. N1-[(S)-3-amino-3-carboxypropyl]agmatine + NADP+ + H2O <=> Agmatine + L-Aspartate 4-semialdehyde + NADPH + H+ (R13291, EC 1.5.1.55). Catalysed by carboxyaminopropylagmatine dehydrogenase: N0D28_05320.
  N1-[(S)-3-amino-3-carboxypropyl]agmatine <=> N1-(3-Aminopropyl)agmatine. N1-[(S)-3-amino-3-carboxypropyl]agmatine <=> N1-(3-Aminopropyl)agmatine + CO2 (R13284, EC 4.1.1.127). Catalysed by carboxyaminopropylagmatine decarboxylase: nspC.
  5-Hydroxy-N-formylkynurenine <=> 5-Hydroxykynurenine. 5-Hydroxy-N-formylkynurenine + H2O <=> 5-Hydroxykynurenine + Formate (R04911, EC 3.5.1.9). Catalysed by arylformamidase: N0D28_07680.
  L-Glutamate 5-semialdehyde <=> L-Glutamate. L-Glutamate 5-semialdehyde + NAD+ + H2O <=> L-Glutamate + NADH + H+ (R00245, EC 1.2.1.88). Catalysed by 1-pyrroline-5-carboxylate dehydrogenase: N0D28_10925, pruA.
  3'-Phosphoadenylyl sulfate <=> Adenylyl sulfate. 3'-Phosphoadenylyl sulfate + H2O <=> Adenylyl sulfate + Orthophosphate (R00508, EC 3.1.3.7). Catalysed by bifunctional oligoribonuclease and PAP phosphatase NrnA: N0D28_01640.
  UDP-L-arabinose <=> UDP-L-arabinofuranose (R09009, EC 5.4.99.9). Catalysed by UDP-galactopyranose mutase: glf.
  sn-Glycerol 3-phosphate <=> Glycerone phosphate. sn-Glycerol 3-phosphate + NAD+ <=> Glycerone phosphate + NADH + H+ (R00842, EC 1.1.1.94). Catalysed by glycerol-3-phosphate dehydrogenase (NAD(P)+): N0D28_06280.
  sn-Glycerol 3-phosphate <=> Glycerone phosphate. sn-Glycerol 3-phosphate + NADP+ <=> Glycerone phosphate + NADPH + H+ (R00844, EC 1.1.1.94). Catalysed by glycerol-3-phosphate dehydrogenase (NAD(P)+): N0D28_06280.
  sn-Glycerol 3-phosphate <=> Glycerol. ATP + Glycerol <=> ADP + sn-Glycerol 3-phosphate (R00847, EC 2.7.1.30). Catalysed by glycerol kinase: glpK (N0D28_01655).
  sn-Glycerol 3-phosphate <=> Glycerone phosphate. sn-Glycerol 3-phosphate + FAD <=> Glycerone phosphate + FADH2 (R00848, EC 1.1.5.3). Catalysed by glycerol-3-phosphate dehydrogenase: N0D28_01650.
  sn-Glycerol 3-phosphate <=> 1-Acyl-sn-glycerol 3-phosphate. Acyl phosphate + sn-Glycerol 3-phosphate <=> 1-Acyl-sn-glycerol 3-phosphate + Orthophosphate (R12241, EC 2.3.1.275). Catalysed by acyl phosphate:glycerol-3-phosphate acyltransferase: N0D28_01130, plsY (N0D28_11530).
  1,2-Diacyl-sn-glycerol <=> Phosphatidate. ATP + 1,2-Diacyl-sn-glycerol <=> ADP + Phosphatidate (R02240, EC 2.7.1.107). Catalysed by diacylglycerol kinase (ATP): N0D28_06340.
  1,2-Diacyl-sn-glycerol <=> 3-D-Glucosyl-1,2-diacylglycerol. UDP-glucose + 1,2-Diacyl-sn-glycerol <=> UDP + 3-D-Glucosyl-1,2-diacylglycerol (R02689, EC 2.4.1.315). Catalysed by processive 1,2-diacylglycerol beta-glucosyltransferase: N0D28_00215.
  3-D-Glucosyl-1,2-diacylglycerol <=> Diglucosyldiacylglycerol. 3-D-Glucosyl-1,2-diacylglycerol + UDP-glucose <=> Diglucosyldiacylglycerol + UDP (R04377, EC 2.4.1.315). Catalysed by processive 1,2-diacylglycerol beta-glucosyltransferase: N0D28_00215.
  N-Acetyl-D-glucosamine 6-phosphate <=> D-Glucosamine 6-phosphate. N-Acetyl-D-glucosamine 6-phosphate + H2O <=> D-Glucosamine 6-phosphate + Acetate (R02059, EC 3.5.1.25). Catalysed by N-acetylglucosamine-6-phosphate deacetylase: nagA (N0D28_12325).
  N-Acetyl-D-glucosamine 6-phosphate <=> N-Acetyl-D-mannosamine 6-phosphate (R02087, EC 5.1.3.9). Catalysed by N-acylglucosamine-6-phosphate 2-epimerase: N0D28_01870.
  Globotriaosylceramide <=> Globoside. H2O + Globoside <=> N-Acetyl-D-galactosamine + Globotriaosylceramide (R05963, EC 3.2.1.52). Catalysed by hexosaminidase: N0D28_00880.
  GM3 <=> GM2. GM2 + H2O <=> GM3 + N-Acetyl-D-galactosamine (R06004, EC 3.2.1.52). Catalysed by hexosaminidase: N0D28_00880.
  Ethanolamine <=> Acetaldehyde. Ethanolamine <=> Acetaldehyde + Ammonia (R00749, EC 4.3.1.7). Catalysed by ethanolamine ammonia-lyase large subunit: N0D28_07600; ethanolamine ammonia-lyase small subunit: eutC (N0D28_07595).
  Phosphatidylglycerophosphate <=> Phosphatidylglycerol. Phosphatidylglycerophosphate + H2O <=> Phosphatidylglycerol + Orthophosphate (R02029, EC 3.1.3.27). Catalysed by phosphatidylglycerophosphatase: N0D28_02845.
  D-Glucose 6-phosphate <=> D-Glucose. ATP + D-Glucose <=> ADP + D-Glucose 6-phosphate (R00299, EC 2.7.1.2). Catalysed by glucokinase: N0D28_00145.
  Lactosylceramide sulfate <=> Gangliotriaosylceramide-II3 sulfate. Gangliotriaosylceramide-II3 sulfate + H2O <=> Lactosylceramide sulfate + N-Acetyl-D-galactosamine (R12963, EC 3.2.1.52). Catalysed by hexosaminidase: N0D28_00880.
  Glutathione <=> Cys-Gly. Glutathione + H2O <=> Cys-Gly + L-Glutamate (R00494, EC 3.4.19.13). Catalysed by gamma-glutamyltranspeptidase / glutathione hydrolase: N0D28_07775.
  Glutathione <=> (5-L-Glutamyl)-L-amino acid. Glutathione + L-Amino acid <=> Cys-Gly + (5-L-Glutamyl)-L-amino acid (R01262, EC 2.3.2.2). Catalysed by gamma-glutamyltranspeptidase / glutathione hydrolase: N0D28_07775.
  R-S-Glutathione <=> R-S-Cysteinylglycine. R-S-Glutathione + H2O <=> R-S-Cysteinylglycine + L-Glutamate (R03916, EC 2.3.2.2). Catalysed by gamma-glutamyltranspeptidase / glutathione hydrolase: N0D28_07775.
  Peptide <=> L-Proline. Peptide + H2O <=> L-Proline + Peptide (R00135, EC 3.4.11.5). Catalysed by proline iminopeptidase: N0D28_00760.
  L-Asparagine <=> L-Aspartate. L-Asparagine + H2O <=> L-Aspartate + Ammonia (R00485, EC 3.5.1.1). Catalysed by L-asparaginase: N0D28_04855.
  Nitrile <=> Ammonia. Nitrile + 2 H2O <=> Carboxylate + Ammonia (R00540, EC 3.5.5.1). Catalysed by nitrilase: N0D28_10455.
  ITP <=> IMP. ITP + H2O <=> IMP + Diphosphate (R00720, EC 3.6.1.66). Catalysed by XTP/dITP diphosphohydrolase: rdgB.
  ITP <=> IDP. ATP + IDP <=> ADP + ITP (R00722, EC 2.7.4.6). Catalysed by nucleoside-diphosphate kinase: ndk.
  D-Ribose <=> D-Ribose 5-phosphate. ATP + D-Ribose <=> ADP + D-Ribose 5-phosphate (R01051, EC 2.7.1.15). Catalysed by ribokinase: N0D28_02710, N0D28_14940.
  ADP-ribose <=> D-Ribose 5-phosphate. ADP-ribose + H2O <=> AMP + D-Ribose 5-phosphate (R01054, EC 3.6.1.13, 3.6.1.-). Catalysed by ADP-ribose diphosphatase: N0D28_06540, N0D28_14885.
  O-Acetyl-L-homoserine <=> L-Homocysteine. O-Acetyl-L-homoserine + Hydrogen sulfide <=> L-Homocysteine + Acetate (R01287, EC 2.5.1.49). Catalysed by O-acetylhomoserine (thiol)-lyase: N0D28_07140, N0D28_07885.
  Acyl-[acyl-carrier protein] <=> trans-2,3-Dehydroacyl-[acyl-carrier protein]. Acyl-[acyl-carrier protein] + NADP+ <=> trans-2,3-Dehydroacyl-[acyl-carrier protein] + NADPH + H+ (R01404, EC 1.3.1.10). Catalysed by enoyl-[acyl-carrier protein] reductase I: N0D28_00835.
  Cob(I)alamin <=> Cobamide coenzyme. ATP + Cob(I)alamin <=> Triphosphate + Cobamide coenzyme (R01492, EC 2.5.1.17). Catalysed by cob(I)alamin adenosyltransferase: N0D28_05955.
  Deoxycytidine <=> dCMP. dCMP + H2O <=> Deoxycytidine + Orthophosphate (R01664, EC 3.1.3.5). Catalysed by 5'/3'-nucleotidase: surE; 5'-nucleotidase / UDP-sugar diphosphatase: N0D28_01295.
  Butanoylphosphate <=> Butanoic acid. ATP + Butanoic acid <=> ADP + Butanoylphosphate (R01688, EC 2.7.2.7). Catalysed by butyrate kinase: N0D28_12370.
  Pyridoxal <=> Pyridoxine. Pyridoxine + NADP+ <=> Pyridoxal + NADPH + H+ (R01708, EC 1.1.1.65). Catalysed by pyridoxine 4-dehydrogenase: N0D28_15530.
  Pyridoxal <=> Pyridoxamine. Pyridoxamine + H2O + Oxygen <=> Pyridoxal + Ammonia + Hydrogen peroxide (R01710, EC 1.4.3.5). Catalysed by pyridoxamine 5'-phosphate oxidase: pdxH.
  Pyridoxal <=> Pyridoxine. Pyridoxine + Oxygen <=> Pyridoxal + Hydrogen peroxide (R01711, EC 1.4.3.5). Catalysed by pyridoxamine 5'-phosphate oxidase: pdxH.
  (R)-S-Lactoylglutathione <=> (R)-Lactate. (R)-S-Lactoylglutathione + H2O <=> Glutathione + (R)-Lactate (R01736, EC 3.1.2.6). Catalysed by hydroxyacylglutathione hydrolase: N0D28_02065.
  O-Acetyl-L-homoserine <=> L-Homoserine. Acetyl-CoA + L-Homoserine <=> CoA + O-Acetyl-L-homoserine (R01776, EC 2.3.1.31). Catalysed by homoserine O-acetyltransferase/O-succinyltransferase: N0D28_07880.
  O-Acetyl-L-homoserine <=> L-Homocysteine. O-Acetyl-L-homoserine + Thiosulfate + Thioredoxin + H+ <=> L-Homocysteine + Sulfite + Thioredoxin disulfide + Acetate (R02026). Catalysed by O-acetylhomoserine (thiol)-lyase: N0D28_07140, N0D28_07885.
  Nicotinamide-beta-riboside <=> Nicotinamide. Nicotinamide-beta-riboside + Orthophosphate <=> Nicotinamide + alpha-D-Ribose 1-phosphate (R02294, EC 2.4.2.1). Catalysed by purine-nucleoside phosphorylase: deoD.
  Nicotinamide-beta-riboside <=> Nicotinamide D-ribonucleotide. Nicotinamide D-ribonucleotide + H2O <=> Nicotinamide-beta-riboside + Orthophosphate (R02323, EC 3.1.3.5). Catalysed by 5'/3'-nucleotidase: surE; 5'-nucleotidase / UDP-sugar diphosphatase: N0D28_01295.
  Nicotinamide D-ribonucleotide <=> NAD+. NAD+ + H2O <=> AMP + Nicotinamide D-ribonucleotide (R00103, EC 3.6.1.22). Catalysed by NAD+ diphosphatase: nudC.
  Nicotinamide D-ribonucleotide <=> NAD+. ATP + Nicotinamide D-ribonucleotide <=> Diphosphate + NAD+ (R00137, EC 2.7.7.1). Catalysed by HTH-type transcriptional regulator, transcriptional repressor of NAD biosynthesis genes: N0D28_05730; bifunctional NMN adenylyltransferase/nudix hydrolase: N0D28_05705.
  Nicotinamide D-ribonucleotide <=> Nicotinamide. Nicotinamide D-ribonucleotide + Diphosphate <=> Nicotinamide + 5-Phospho-alpha-D-ribose 1-diphosphate (R01271, EC 2.4.2.12). Catalysed by nicotinamide phosphoribosyltransferase: N0D28_05715.
  Nicotinamide-beta-riboside <=> Nicotinamide D-ribonucleotide. ATP + Nicotinamide-beta-riboside <=> ADP + Nicotinamide D-ribonucleotide (R02324, EC 2.7.1.22). Catalysed by HTH-type transcriptional regulator, transcriptional repressor of NAD biosynthesis genes: N0D28_05730.
  L-Rhamnose <=> L-Rhamnulose (R02437, EC 5.3.1.14). Catalysed by L-rhamnose isomerase / sugar isomerase: rhaI (N0D28_05925).
  L-Rhamnulose <=> L-Rhamnulose 1-phosphate. ATP + L-Rhamnulose <=> ADP + L-Rhamnulose 1-phosphate (R03014, EC 2.7.1.5). Catalysed by rhamnulokinase: N0D28_05935.
  Deoxycytidine <=> Deoxyuridine. Deoxycytidine + H2O <=> Deoxyuridine + Ammonia (R02485, EC 3.5.4.5). Catalysed by cytidine deaminase: cdd.
  Deoxyuridine <=> dUMP. ATP + Deoxyuridine <=> ADP + dUMP (R02099, EC 2.7.1.21). Catalysed by thymidine kinase: N0D28_11710.
  Deoxyuridine <=> dUMP. dUMP + H2O <=> Deoxyuridine + Orthophosphate (R02102, EC 3.1.3.5). Catalysed by 5'/3'-nucleotidase: surE; 5'-nucleotidase / UDP-sugar diphosphatase: N0D28_01295.
  Deoxyuridine <=> Uracil. Deoxyuridine + Orthophosphate <=> Uracil + 2-Deoxy-D-ribose 1-phosphate (R02484, EC 2.4.2.2, 2.4.2.1). Catalysed by pyrimidine-nucleoside phosphorylase: N0D28_01890; purine-nucleoside phosphorylase: deoD.
  2-Deoxy-D-ribose 1-phosphate <=> 2-Deoxy-D-ribose 5-phosphate (R02749, EC 5.4.2.7). Catalysed by phosphopentomutase: N0D28_11510.
  2-Deoxy-D-ribose 5-phosphate <=> D-Glyceraldehyde 3-phosphate. 2-Deoxy-D-ribose 5-phosphate <=> D-Glyceraldehyde 3-phosphate + Acetaldehyde (R01066, EC 4.1.2.4). Catalysed by deoxyribose-phosphate aldolase: deoC (N0D28_11415).
  2-Deoxy-D-ribose 5-phosphate <=> Deoxyribose. 2-Deoxy-D-ribose 5-phosphate + ADP <=> Deoxyribose + ATP (R02750, EC 2.7.1.15). Catalysed by ribokinase: N0D28_02710, N0D28_14940.
  3-Oxoacyl-[acyl-carrier protein] <=> (3R)-3-Hydroxyacyl-[acyl-carrier protein]. (3R)-3-Hydroxyacyl-[acyl-carrier protein] + NADP+ <=> 3-Oxoacyl-[acyl-carrier protein] + NADPH + H+ (R02767, EC 1.1.1.100). Catalysed by 3-oxoacyl-[acyl-carrier protein] reductase: N0D28_04035, fabG.
  (3R)-3-Hydroxyacyl-[acyl-carrier protein] <=> trans-2,3-Dehydroacyl-[acyl-carrier protein]. (3R)-3-Hydroxyacyl-[acyl-carrier protein] <=> trans-2,3-Dehydroacyl-[acyl-carrier protein] + H2O (R10208, EC 4.2.1.59). Catalysed by 3-hydroxyacyl-[acyl-carrier-protein] dehydratase: fabZ.
  UDP-N-acetylmuramoyl-L-alanine <=> UDP-N-acetylmuramoyl-L-alanyl-D-glutamate. ATP + UDP-N-acetylmuramoyl-L-alanine + D-Glutamate <=> ADP + Orthophosphate + UDP-N-acetylmuramoyl-L-alanyl-D-glutamate (R02783, EC 6.3.2.9). Catalysed by UDP-N-acetylmuramoylalanine--D-glutamate ligase: murD (N0D28_14415).
  UDP-N-acetylmuramoyl-L-alanyl-gamma-D-glutamyl-L-lysine <=> UDPMurNAc(oyl-L-Ala-D-gamma-Glu-L-Lys-D-Ala-D-Ala). ATP + UDP-N-acetylmuramoyl-L-alanyl-gamma-D-glutamyl-L-lysine + D-Alanyl-D-alanine <=> ADP + Orthophosphate + UDPMurNAc(oyl-L-Ala-D-gamma-Glu-L-Lys-D-Ala-D-Ala) (R04573, EC 6.3.2.10). Catalysed by UDP-N-acetylmuramoyl-tripeptide--D-alanyl-D-alanine ligase: murF.
  UDPMurNAc(oyl-L-Ala-D-gamma-Glu-L-Lys-D-Ala-D-Ala) <=> MurAc(oyl-L-Ala-D-gamma-Glu-L-Lys-D-Ala-D-Ala)-diphospho-undecaprenol. UDPMurNAc(oyl-L-Ala-D-gamma-Glu-L-Lys-D-Ala-D-Ala) + di-trans,poly-cis-Undecaprenyl phosphate <=> UMP + MurAc(oyl-L-Ala-D-gamma-Glu-L-Lys-D-Ala-D-Ala)-diphospho-undecaprenol (R05629, EC 2.7.8.13). Catalysed by phospho-N-acetylmuramoyl-pentapeptide-transferase: mraY.
  MurAc(oyl-L-Ala-D-gamma-Glu-L-Lys-D-Ala-D-Ala)-diphospho-undecaprenol <=> Undecaprenyl-diphospho-N-acetylmuramoyl-(N-acetylglucosamine)-L-alanyl-gamma-D-glutamyl-L-lysyl-D-alanyl-D-alanine. MurAc(oyl-L-Ala-D-gamma-Glu-L-Lys-D-Ala-D-Ala)-diphospho-undecaprenol + UDP-N-acetyl-alpha-D-glucosamine <=> Undecaprenyl-diphospho-N-acetylmuramoyl-(N-acetylglucosamine)-L-alanyl-gamma-D-glutamyl-L-lysyl-D-alanyl-D-alanine + UDP (R05662, EC 2.4.1.227). Catalysed by UDP-N-acetylglucosamine--N-acetylmuramyl-(pentapeptide) pyrophosphoryl-undecaprenol N-acetylglucosamine transferase: murG.
  XTP <=> Xanthosine 5'-phosphate. XTP + H2O <=> Xanthosine 5'-phosphate + Diphosphate (R02720, EC 3.6.1.66). Catalysed by XTP/dITP diphosphohydrolase: rdgB.
  Pantetheine <=> Pantetheine 4'-phosphate. ATP + Pantetheine <=> ADP + Pantetheine 4'-phosphate (R02971, EC 2.7.1.33). Catalysed by type III pantothenate kinase: N0D28_05485.
  UDP-N-acetylmuramoyl-L-alanine <=> UDP-N-acetylmuramate. ATP + UDP-N-acetylmuramate + L-Alanine <=> ADP + Orthophosphate + UDP-N-acetylmuramoyl-L-alanine (R03193, EC 6.3.2.8). Catalysed by UDP-N-acetylmuramate--alanine ligase: murC (N0D28_14430).
  2-Carboxy-2,5-dihydro-5-oxofuran-2-acetate <=> 2-Oxo-2,3-dihydrofuran-5-acetate. 2-Carboxy-2,5-dihydro-5-oxofuran-2-acetate <=> 2-Oxo-2,3-dihydrofuran-5-acetate + CO2 (R03470, EC 4.1.1.44). Catalysed by 4-carboxymuconolactone decarboxylase: N0D28_13290.
  2',3'-Cyclic AMP <=> 3'-AMP. 2',3'-Cyclic AMP + H2O <=> 3'-AMP (R03537, EC 3.1.4.16). Catalysed by 2',3'-cyclic-nucleotide 2'-phosphodiesterase / 3'-nucleotidase: cpdB (N0D28_14850); 2',3'-cyclic-nucleotide 2'-phosphodiesterase / phosphoenolpyruvate phosphatase: N0D28_07710.
  3'-AMP <=> Adenosine. 3'-AMP + H2O <=> Adenosine + Orthophosphate (R01562, EC 3.1.3.6). Catalysed by 2',3'-cyclic-nucleotide 2'-phosphodiesterase / 3'-nucleotidase: cpdB; 5'/3'-nucleotidase: surE.
  2',3'-Cyclic UMP <=> 3'-UMP. 2',3'-Cyclic UMP + H2O <=> 3'-UMP (R03538, EC 3.1.4.16). Catalysed by 2',3'-cyclic-nucleotide 2'-phosphodiesterase / 3'-nucleotidase: cpdB; 2',3'-cyclic-nucleotide 2'-phosphodiesterase / phosphoenolpyruvate phosphatase: N0D28_07710.
  3'-UMP <=> Uridine. 3'-UMP + H2O <=> Uridine + Orthophosphate (R01877, EC 3.1.3.6). Catalysed by 2',3'-cyclic-nucleotide 2'-phosphodiesterase / 3'-nucleotidase: cpdB; 5'/3'-nucleotidase: surE.
  Carbamate <=> Carbamoyl phosphate. ATP + Carbamate <=> ADP + Carbamoyl phosphate (R01395, EC 6.3.5.5). Catalysed by carbamoyl-phosphate synthase large subunit: carB; carbamoyl-phosphate synthase small subunit: carA.
  Phylloquinone <=> Phylloquinol. Phylloquinone + NADH + H+ <=> Phylloquinol + NAD+ (R03816, EC 1.6.5.2). Catalysed by NAD(P)H dehydrogenase (quinone): N0D28_00660.
  Glutaminyl-tRNA <=> L-Glutamyl-tRNA(Gln). Glutaminyl-tRNA + L-Glutamate + Orthophosphate + ADP <=> L-Glutamyl-tRNA(Gln) + L-Glutamine + ATP + H2O (R03905, EC 6.3.5.7). Catalysed by aspartyl-tRNA(Asn)/glutamyl-tRNA(Gln) amidotransferase subunit A: gatA (N0D28_12280); aspartyl-tRNA(Asn)/glutamyl-tRNA(Gln) amidotransferase subunit B: gatB (N0D28_07110); aspartyl-tRNA(Asn)/glutamyl-tRNA(Gln) amidotransferase subunit C: gatC (N0D28_13550).
  2',3'-Cyclic CMP <=> 3'-CMP. 2',3'-Cyclic CMP + H2O <=> 3'-CMP (R03929, EC 3.1.4.16). Catalysed by 2',3'-cyclic-nucleotide 2'-phosphodiesterase / 3'-nucleotidase: cpdB; 2',3'-cyclic-nucleotide 2'-phosphodiesterase / phosphoenolpyruvate phosphatase: N0D28_07710.
  3'-CMP <=> Cytidine. 3'-CMP + H2O <=> Cytidine + Orthophosphate (R02370, EC 3.1.3.6). Catalysed by 2',3'-cyclic-nucleotide 2'-phosphodiesterase / 3'-nucleotidase: cpdB; 5'/3'-nucleotidase: surE.
  Globoside <=> alpha-D-Galactosyl-(1->4)-beta-D-galactosyl-(1->4)-beta-D-glucosyl-(1<->1)-ceramide. alpha-D-Galactosyl-(1->4)-beta-D-galactosyl-(1->4)-beta-D-glucosyl-(1<->1)-ceramide + N-Acetyl-D-galactosamine <=> Globoside + H2O (R04184, EC 3.2.1.52). Catalysed by hexosaminidase: N0D28_00880.
  2-Methylbut-2-enoyl-CoA <=> (S)-2-Methylbutanoyl-CoA. (S)-2-Methylbutanoyl-CoA + Acceptor <=> 2-Methylbut-2-enoyl-CoA + Reduced acceptor (R03172, EC 1.3.8.7). Catalysed by acyl-CoA dehydrogenase: N0D28_08790.
  N-Acetyl-D-galactosaminyl-(N-acetylneuraminyl)-D-galactosyl-D-glucosylceramide <=> GM3. N-Acetyl-D-galactosaminyl-(N-acetylneuraminyl)-D-galactosyl-D-glucosylceramide + H2O <=> GM3 + N-Acetyl-D-galactosamine (R04586, EC 3.2.1.52). Catalysed by hexosaminidase: N0D28_00880.
  Phenylpropanoate <=> cis-3-(Carboxy-ethyl)-3,5-cyclo-hexadiene-1,2-diol. Phenylpropanoate + Oxygen + NADH + H+ <=> cis-3-(Carboxy-ethyl)-3,5-cyclo-hexadiene-1,2-diol + NAD+ (R06782, EC 1.14.12.19). Catalysed by 3-phenylpropionate/trans-cinnamate dioxygenase ferredoxin component: N0D28_04715.
  L-Selenocystathionine <=> Selenohomocysteine. L-Selenocystathionine + H2O <=> Selenohomocysteine + Ammonia + Pyruvate (R04941, EC 4.4.1.13). Catalysed by cysteine-S-conjugate beta-lyase: N0D28_11565.
  Selenohomocysteine <=> L-Selenomethionine. Selenohomocysteine + 5-Methyltetrahydropteroyltri-L-glutamate <=> L-Selenomethionine + Tetrahydropteroyltri-L-glutamate (R09365, EC 2.1.1.13). Catalysed by 5-methyltetrahydrofolate--homocysteine methyltransferase: metH.
  L-Selenomethionine <=> Selenomethionyl-tRNA(Met). ATP + L-Selenomethionine + tRNA(Met) <=> AMP + Diphosphate + Selenomethionyl-tRNA(Met) (R04773, EC 6.1.1.10). Catalysed by methionyl-tRNA synthetase: metG (N0D28_08985).
  GA2 <=> Lactosylceramide. GA2 + H2O <=> Lactosylceramide + N-Acetyl-D-galactosamine (R03492, EC 3.2.1.52). Catalysed by hexosaminidase: N0D28_00880.
  2',3'-Cyclic GMP <=> Guanosine 3'-phosphate. 2',3'-Cyclic GMP + H2O <=> Guanosine 3'-phosphate (R05135, EC 3.1.4.16). Catalysed by 2',3'-cyclic-nucleotide 2'-phosphodiesterase / 3'-nucleotidase: cpdB; 2',3'-cyclic-nucleotide 2'-phosphodiesterase / phosphoenolpyruvate phosphatase: N0D28_07710.
  Guanosine 3'-phosphate <=> Guanosine. Guanosine 3'-phosphate + H2O <=> Guanosine + Orthophosphate (R02148, EC 3.1.3.6). Catalysed by 2',3'-cyclic-nucleotide 2'-phosphodiesterase / 3'-nucleotidase: cpdB; 5'/3'-nucleotidase: surE.
  Chloroacetic acid <=> Glycolate. Chloroacetic acid + H2O <=> Glycolate + Hydrochloric acid (R05287, EC 3.8.1.2). Catalysed by 2-haloacid dehalogenase: N0D28_06905.
  Adipyl-CoA <=> 5-Carboxy-2-pentenoyl-CoA. Adipyl-CoA + FAD <=> 5-Carboxy-2-pentenoyl-CoA + FADH2 (R06943, EC 1.3.99.-). Catalysed by acyl-CoA dehydrogenase: N0D28_04625.
  cis-2-Chloro-4-carboxymethylenebut-2-en-1,4-olide <=> 2-Chloromaleylacetate. cis-2-Chloro-4-carboxymethylenebut-2-en-1,4-olide + H2O <=> 2-Chloromaleylacetate (R05511, EC 3.1.1.45). Catalysed by carboxymethylenebutenolidase: N0D28_02340.
  4-Chlorocatechol <=> 5-Chloro-2-hydroxymuconic semialdehyde. 4-Chlorocatechol + Oxygen <=> 5-Chloro-2-hydroxymuconic semialdehyde (R05406, EC 1.13.11.2). Catalysed by catechol 2,3-dioxygenase: N0D28_11905.
  L-Allothreonine <=> Glycine. L-Allothreonine <=> Glycine + Acetaldehyde (R06171, EC 4.1.2.48). Catalysed by threonine aldolase: N0D28_14795.
  4-Fluoromuconolactone <=> 2-Maleylacetate. 4-Fluoromuconolactone + H2O <=> 2-Maleylacetate + Hydrofluoric acid (R08121, EC 3.1.1.45). Catalysed by carboxymethylenebutenolidase: N0D28_02340.
  Linamarin <=> Acetone cyanohydrin. Linamarin + H2O <=> Acetone cyanohydrin + beta-D-Glucose (R10040, EC 3.2.1.21). Catalysed by beta-glucosidase: N0D28_13675.
  Acyl-[acyl-carrier protein] <=> Acyl phosphate. Acyl-[acyl-carrier protein] + Orthophosphate <=> Acyl phosphate + Acyl-carrier protein (R12240, EC 2.3.1.274). Catalysed by phosphate acyltransferase: plsX (N0D28_02785).
  Daidzin <=> Daidzein. Daidzin + H2O <=> Daidzein + beta-D-Glucose (R13051, EC 3.2.1.21). Catalysed by beta-glucosidase: N0D28_13675.
  Acyl-[acyl-carrier protein] + Malonyl-[acyl-carrier protein] <=> 3-Oxoacyl-[acyl-carrier protein] + CO2 + Acyl-carrier protein (R02768, EC 2.3.1.179). Catalysed by 3-oxoacyl-[acyl-carrier-protein] synthase II: fabF.

[Other genes on the map]
  N0D28_13715: cytochrome b N-terminal domain-containing protein [K00412]
  N0D28_06020: V-type ATPase subunit [K02119]
  N0D28_06015: V-type ATP synthase subunit E [K02121]
  N0D28_06025: V-type ATP synthase subunit F [K02122]
  N0D28_06005: V-type ATP synthase subunit I [K02123]
  N0D28_06010: V-type ATP synthase subunit K [K02124]
  N0D28_07765: b(o/a)3-type cytochrome-c oxidase subunit 1 [K02274; EC 7.1.1.9]
  N0D28_13740: cbb3-type cytochrome c oxidase subunit I [K02274; EC 7.1.1.9]
  coxB (N0D28_10510): cytochrome c oxidase subunit II [K02275; EC 7.1.1.9]
  coxB (N0D28_13745): cytochrome c oxidase subunit II [K02275; EC 7.1.1.9]
  N0D28_11980: penicillin-binding protein 2 [K03587; EC 3.4.16.4]
  N0D28_11245: NAD(P)/FAD-dependent oxidoreductase [K03885; EC 1.6.5.9]
  N0D28_10505: cbb3-type cytochrome c oxidase subunit I [K15408; EC 7.1.1.9]

[Modules complete in this genome]
  Tryptophan biosynthesis, chorismate => tryptophan (M00023)
  C10-C20 isoprenoid biosynthesis, bacteria (M00364)
  Histidine biosynthesis, PRPP => histidine (M00026)
  Lysine biosynthesis, mediated by LysW, 2-aminoadipate => lysine (M00031)
  De novo purine biosynthesis, PRPP + glutamine => IMP (M00048)
  Adenine ribonucleotide biosynthesis, IMP => ADP,ATP (M00049)
  Guanine ribonucleotide biosynthesis, IMP => GDP,GTP (M00050)
  Pyrimidine ribonucleotide biosynthesis, UMP => UDP/UTP,CDP/CTP (M00052)
  Deoxyribonucleotide biosynthesis, ADP/GDP/CDP/UDP => dATP/dGTP/dCTP/dUTP (M00053)
  beta-Oxidation, acyl-CoA synthesis (M00086)
  NADH:quinone oxidoreductase, prokaryotes (M00144)
  Succinate dehydrogenase, prokaryotes (M00149)
  Citrate cycle, first carbon oxidation, oxaloacetate => 2-oxoglutarate (M00010)
  Citrate cycle, second carbon oxidation, 2-oxoglutarate => oxaloacetate (M00011)
  Glycolysis, core module involving three-carbon compounds (M00002)
  Gluconeogenesis, oxaloacetate => fructose-6P (M00003)
  PRPP biosynthesis, ribose-5P => PRPP (M00005)
  Lysine biosynthesis, 2-oxoglutarate => 2-oxoadipate (M00433)
  Pentose phosphate pathway, oxidative phase, glucose-6P => ribulose-5P (M00006)
  Pentose phosphate pathway, non-oxidative phase, fructose-6P => ribose-5P (M00007)
  Citrate cycle (TCA cycle, Krebs cycle) (M00009)
  Proline biosynthesis, glutamate => proline (M00015)
  Threonine biosynthesis, aspartate => homoserine => threonine (M00018)
  Coenzyme A biosynthesis, pantothenate => CoA (M00120)
  C5 isoprenoid biosynthesis, non-mevalonate pathway (M00096)
  Lycopene biosynthesis, geranylgeranyl-PP => lycopene (M00097)
  Assimilatory sulfate reduction, sulfate => H2S (M00176)
  Cytochrome c oxidase, prokaryotes (M00155)
  Glycine cleavage system (M00621)
  Trehalose biosynthesis, D-glucose-1P => trehalose (M00565)
  Phosphate acetyltransferase-acetate kinase pathway, acetyl-CoA => acetate (M00579)
  Leucine biosynthesis, 2-oxoisovalerate => 2-oxoisocaproate (M00432)
  Fatty acid biosynthesis, initiation (M00082)
  Fatty acid biosynthesis, elongation (M00083)
  CAM (Crassulacean acid metabolism), dark (M00168)
  Pyruvate oxidation, pyruvate => acetyl-CoA (M00307)
  Arginine biosynthesis, ornithine => arginine (M00844)
  Glycogen degradation, glycogen => glucose-6P (M00855)
  dTDP-L-Rha biosynthesis, Glc-1P => dTDP-L-Rha (M00793)
  Glycogen biosynthesis, glucose-1P => glycogen/starch (M00854)
  Lipoic acid biosynthesis, plants and bacteria, octanoyl-ACP => dihydrolipoyl-E2/H (M00881)
  Molybdenum cofactor biosynthesis, GTP => molybdenum cofactor (M00880)
  Proline degradation, proline => glutamate (M00970)
  UDP-GlcNAc biosynthesis, prokaryotes, Fru-6P => UDP-GlcNAc (M00909)
  Pyridoxal phosphate biosynthesis, R5P + glyceraldehyde-3P + glutamine => pyridoxal-P (M00916)
  Menaquinone biosynthesis, futalosine pathway (M00930)
  UDP-MurNAc biosynthesis, Fru-6P => UDP-MurNAc (M00995)

[Related pathways]
  Glycolysis / Gluconeogenesis; Citrate cycle (TCA cycle); Pentose phosphate pathway; Pentose and glucuronate interconversions; Fructose and mannose metabolism; Galactose metabolism; Fatty acid biosynthesis; Fatty acid degradation; Secondary bile acid biosynthesis; Ubiquinone and other terpenoid-quinone biosynthesis; Oxidative phosphorylation; Arginine biosynthesis; Purine metabolism; Pyrimidine metabolism; Alanine, aspartate and glutamate metabolism; Glycine, serine and threonine metabolism; Monobactam biosynthesis; Cysteine and methionine metabolism; Valine, leucine and isoleucine degradation; Valine, leucine and isoleucine biosynthesis; Lysine biosynthesis; Lysine degradation; Penicillin and cephalosporin biosynthesis; Arginine and proline metabolism; Carbapenem biosynthesis; Histidine metabolism; Tyrosine metabolism; Phenylalanine metabolism; Chlorocyclohexane and chlorobenzene degradation; Benzoate degradation; Fluorobenzoate degradation; Tryptophan metabolism; Phenylalanine, tyrosine and tryptophan biosynthesis; Novobiocin biosynthesis; beta-Alanine metabolism; Taurine and hypotaurine metabolism; Selenocompound metabolism; Cyanoamino acid metabolism; D-Amino acid metabolism; Glutathione metabolism; Starch and sucrose metabolism; Other glycan degradation; Amino sugar and nucleotide sugar metabolism; Streptomycin biosynthesis; Polyketide sugar unit biosynthesis; Acarbose and validamycin biosynthesis; O-Antigen nucleotide sugar biosynthesis; Exopolysaccharide biosynthesis; Peptidoglycan biosynthesis; Teichoic acid biosynthesis; Glycerolipid metabolism; Inositol phosphate metabolism; Glycerophospholipid metabolism; alpha-Linolenic acid metabolism; Sphingolipid metabolism; Pyruvate metabolism; Xylene degradation; Toluene degradation; Aminobenzoate degradation; Glyoxylate and dicarboxylate metabolism; Propanoate metabolism; Styrene degradation; Butanoate metabolism; C5-Branched dibasic acid metabolism; One carbon pool by folate; Methane metabolism; Carbon fixation by Calvin cycle; Other carbon fixation pathways; Thiamine metabolism; Riboflavin metabolism; Vitamin B6 metabolism; Nicotinate and nicotinamide metabolism; Pantothenate and CoA biosynthesis; Biotin metabolism; Lipoic acid metabolism; Folate biosynthesis; Porphyrin metabolism; Terpenoid backbone biosynthesis; Carotenoid biosynthesis; Pinene, camphor and geraniol degradation; Nitrogen metabolism; Sulfur metabolism; Degradation of flavonoids; Biosynthesis of various plant secondary metabolites; Biosynthesis of unsaturated fatty acids
